One subsystem of Cecum.out.p_ctg.gfa.seq.fa.len.linear.fa.bin.510 (ParkinsonLab/ChickenGIT_modeling), a genome-scale metabolic model of an organism or community that the file does not name: 3 reactions.

1. Acetate:CoA ligase (AMP-forming), EC 6.2.1.1
   ATP + CoA + Acetate → PPi + H+ + AMP + Acetyl-CoA  (cytosol)

2. ATP:acetate adenylyltransferase, EC 6.2.1.1
   ATP + Acetate → PPi + Acetyl adenylate  (cytosol)

3. acetyl adenylate:CoA acetyltransferase, EC 6.2.1.1
   CoA + Acetyl adenylate → H+ + AMP + Acetyl-CoA  (cytosol)

Subsystem: cis-genanyl-CoA degradation